One subsystem of AGORA 1.03 Hafnia alvei BIDMC 31, a genome-scale metabolic model of Hafnia alvei BIDMC 31: 18 reactions and 8 genes.

1. Hydrolysis of L-alanyl-L-aspartate
   L-alanyl-L-aspartate + H2O <=> L-alanine + L-aspartate(1-)  (cytosol)
   Genes: (g.209992.CDS.797 or g.209992.CDS.1643) or g.209992.CDS.4900 or g.209992.CDS.5073 or g.209992.CDS.1500 or g.209992.CDS.752 or g.209992.CDS.337 or g.209992.CDS.2537 or g.209992.CDS.337

2. Hydrolysis of L-alanyl-L-glutamine
   L-alanyl-L-glutamine + H2O <=> L-alanine + L-glutamine  (cytosol)
   Genes: (g.209992.CDS.797 or g.209992.CDS.1643) or g.209992.CDS.4900 or g.209992.CDS.5073 or g.209992.CDS.1500 or g.209992.CDS.752 or g.209992.CDS.337 or g.209992.CDS.2537 or g.209992.CDS.337

3. Hydrolysis of L-alanyl-L-glutamate
   L-alanyl-L-glutamate + H2O <=> L-alanine + L-glutamate(1-)  (cytosol)
   Genes: (g.209992.CDS.797 or g.209992.CDS.1643) or g.209992.CDS.4900 or g.209992.CDS.5073 or g.209992.CDS.1500 or g.209992.CDS.752 or g.209992.CDS.337 or g.209992.CDS.2537 or g.209992.CDS.337

4. Hydrolysis of L-alanylglycine
   L-alanylglycine + H2O <=> L-alanine + Glycine  (cytosol)
   Genes: (g.209992.CDS.797 or g.209992.CDS.1643) or g.209992.CDS.4900 or g.209992.CDS.5073 or g.209992.CDS.1500 or g.209992.CDS.752 or g.209992.CDS.337 or g.209992.CDS.2537 or g.209992.CDS.337

5. Hydrolysis of L-alanyl-L-histidine
   L-alanyl-L-histidine + H2O <=> L-alanine + L-histidine  (cytosol)
   Genes: (g.209992.CDS.1643 or g.209992.CDS.797) or g.209992.CDS.4900 or g.209992.CDS.5073 or g.209992.CDS.1500 or g.209992.CDS.752 or g.209992.CDS.337 or g.209992.CDS.2537 or g.209992.CDS.337

6. Hydrolysis of L-alanyl-L-leucine
   L-alanyl-L-leucine + H2O <=> L-alanine + L-leucine  (cytosol)
   Genes: (g.209992.CDS.1643 or g.209992.CDS.797) or g.209992.CDS.4900 or g.209992.CDS.5073 or g.209992.CDS.1500 or g.209992.CDS.752 or g.209992.CDS.337 or g.209992.CDS.2537 or g.209992.CDS.337

7. Hydrolysis of L-alanyl-L-threonine
   L-alanyl-L-threonine + H2O <=> L-alanine + L-threonine  (cytosol)
   Genes: (g.209992.CDS.1643 or g.209992.CDS.797) or g.209992.CDS.4900 or g.209992.CDS.5073 or g.209992.CDS.1500 or g.209992.CDS.752 or g.209992.CDS.337 or g.209992.CDS.2537 or g.209992.CDS.337

8. Hydrolysis of L-methionyl-L-alanine
   H2O + L-methionyl-L-alanine <=> L-alanine + L-methionine  (cytosol)
   Genes: (g.209992.CDS.1643 or g.209992.CDS.797) or g.209992.CDS.4900 or g.209992.CDS.5073 or g.209992.CDS.1500 or g.209992.CDS.752 or g.209992.CDS.337 or g.209992.CDS.2537 or g.209992.CDS.337

9. Hydrolysis of Glycyl-L-methionine
   Glycyl-L-methionine + H2O <=> Glycine + L-methionine  (cytosol)
   Genes: (g.209992.CDS.797 or g.209992.CDS.1643) or g.209992.CDS.4900 or g.209992.CDS.5073 or g.209992.CDS.1500 or g.209992.CDS.752 or g.209992.CDS.337 or g.209992.CDS.2537 or g.209992.CDS.337

10. Hydrolysis of Glycyl-L-asparagine
   Glycyl-L-asparagine + H2O <=> L-asparagine + Glycine  (cytosol)
   Genes: (g.209992.CDS.1643 or g.209992.CDS.797) or g.209992.CDS.4900 or g.209992.CDS.5073 or g.209992.CDS.1500 or g.209992.CDS.752 or g.209992.CDS.337 or g.209992.CDS.2537 or g.209992.CDS.337

11. Hydrolysis of Glycyl-L-aspartate
   Glycyl-L-aspartate + H2O <=> L-aspartate(1-) + Glycine  (cytosol)
   Genes: (g.209992.CDS.797 or g.209992.CDS.1643) or g.209992.CDS.4900 or g.209992.CDS.5073 or g.209992.CDS.1500 or g.209992.CDS.752 or g.209992.CDS.337 or g.209992.CDS.2537 or g.209992.CDS.337

12. Hydrolysis of Glycyl-L-glutamine
   Glycyl-L-glutamine + H2O <=> L-glutamine + Glycine  (cytosol)
   Genes: (g.209992.CDS.797 or g.209992.CDS.1643) or g.209992.CDS.4900 or g.209992.CDS.5073 or g.209992.CDS.1500 or g.209992.CDS.752 or g.209992.CDS.337 or g.209992.CDS.2537 or g.209992.CDS.337

13. Hydrolysis of Glycyl-L-glutamate
   Glycyl-L-glutamate + H2O <=> L-glutamate(1-) + Glycine  (cytosol)
   Genes: (g.209992.CDS.797 or g.209992.CDS.1643) or g.209992.CDS.4900 or g.209992.CDS.5073 or g.209992.CDS.1500 or g.209992.CDS.752 or g.209992.CDS.337 or g.209992.CDS.2537 or g.209992.CDS.337

14. Hydrolysis of Glycylleucine, EC 3.4.11.2
   Glycylleucine + H2O <=> Glycine + L-leucine  (cytosol)
   Genes: (g.209992.CDS.1643 or g.209992.CDS.797) or g.209992.CDS.4900 or g.209992.CDS.5073 or g.209992.CDS.1500 or g.209992.CDS.752 or g.209992.CDS.337 or g.209992.CDS.2537 or g.209992.CDS.337

15. Hydrolysis of Glycylphenylalanine, EC 3.4.11.2, 3.4.13
   Glycylphenylalanine + H2O <=> Glycine + L-phenylalanine  (cytosol)
   Genes: (g.209992.CDS.797 or g.209992.CDS.1643) or g.209992.CDS.4900 or g.209992.CDS.5073 or g.209992.CDS.1500 or g.209992.CDS.752 or g.209992.CDS.337 or g.209992.CDS.2537 or g.209992.CDS.337

16. Hydrolysis of Prolylglycine, EC 3.4.13.18
   Glycylproline + H2O <=> Glycine + L-proline  (cytosol)
   Genes: (g.209992.CDS.1643 or g.209992.CDS.797) or g.209992.CDS.4900 or g.209992.CDS.5073 or g.209992.CDS.1500 or g.209992.CDS.752 or g.209992.CDS.337 or g.209992.CDS.2537 or g.209992.CDS.337

17. Hydrolysis of Glycyl-L-tyrosine
   Glycyl-L-tyrosine + H2O <=> Glycine + L-tyrosine  (cytosol)
   Genes: (g.209992.CDS.1643 or g.209992.CDS.797) or g.209992.CDS.4900 or g.209992.CDS.5073 or g.209992.CDS.1500 or g.209992.CDS.752 or g.209992.CDS.337 or g.209992.CDS.2537 or g.209992.CDS.337

18. Gly-Cys aminopeptidase
   Gly-Cys + H2O => L-cysteine + Glycine  (cytosol)
   Genes: (g.209992.CDS.1643 or g.209992.CDS.797) or g.209992.CDS.4900 or g.209992.CDS.5073 or g.209992.CDS.1500 or g.209992.CDS.752 or g.209992.CDS.337 or g.209992.CDS.2537 or g.209992.CDS.337

Genes: g.209992.CDS.797, g.209992.CDS.1643, g.209992.CDS.4900, g.209992.CDS.5073, g.209992.CDS.1500, g.209992.CDS.752, g.209992.CDS.337, g.209992.CDS.2537

Subsystem: Peptide metabolism